One subsystem of CL_bin_2_pep (JianfengLiu1/Biohydrogen_GEMs_iMeta), a genome-scale metabolic model of an organism or community that the file does not name: 9 reactions and 6 genes.
The model file names no subsystems; reactions are grouped by the subsystem or pathway that their identifiers have in BiGG, VMH, KEGG or MetaCyc, so a group may be only a fragment of its pathway.

- Acetate + ATP <=> Acetyl-adenylate + Diphosphate in the cytosol. AADb, encoded by CL_bin_2_GM000138.
- Acetyl-adenylate + Coenzyme A <=> Acetyl-CoA + AMP in the cytosol. AADa, encoded by CL_bin_2_GM000138.
- Acetate + ATP + Coenzyme A => Acetyl-CoA + AMP + Diphosphate in the cytosol. Acetyl-CoA synthetase (EC 6.2.1.1), encoded by CL_bin_2_GM000054 or CL_bin_2_GM000138 or CL_bin_2_GM001162.
- L-Lactate <=> D-Lactate in the cytosol. Lactate racemase (EC 5.1.2.1), no gene assigned.
- ATP [cytosol] + H2O [cytosol] + Sodium [cytosol] => ADP [cytosol] + H+ [cytosol] + Sodium [extracellular space] + Phosphate [cytosol]. Sodium transport out via ABC system (EC 3.6.3.15, 3.6.3.7), encoded by CL_bin_2_GM000580.
- H+ + Oxaloacetate => CO2 + Pyruvate in the cytosol. Oxaloacetate decarboxylase (EC 1.1.1.38, 1.1.1.40, 4.1.1.3), encoded by CL_bin_2_GM000670.
- H+ [cytosol] + 2 Sodium [cytosol] + Oxaloacetate [cytosol] => CO2 [cytosol] + 2 Sodium [periplasm] + Pyruvate [cytosol]. Oxaloacetate decarboxylase sodium pump, encoded by CL_bin_2_GM000670.
- Acetaldehyde + H+ + Nicotinamide adenine dinucleotide - reduced <=> Ethanol + Nicotinamide adenine dinucleotide in the cytosol. Alcohol dehydrogenase  reverse rxn  acetaldehyde   ethanol (EC 1.1.1.1, 1.1.1.71), no gene assigned.
- Ethanol + Nicotinamide adenine dinucleotide <=> Acetaldehyde + H+ + Nicotinamide adenine dinucleotide - reduced in the cytosol. Alcohol dehydrogenase (ethanol) (EC 1.1.1.1, 1.1.1.71), encoded by CL_bin_2_GM001066.

Subsystem: Pyruvate metabolism